One subsystem of BF (cumbof/muODE), a genome-scale metabolic model of an organism or community that the file does not name: 3 reactions and 3 genes.

1. ATP phosphohydrolase (protein-secreting), EC 7.1.2.2
   H2O + ATP → H+ + ADP + Phosphate  (cytosol)
   Genes: CR626927_1_2143 or CR626927_1_2683 or CR626927_1_2674

2. F(1)-ATPase, EC 7.1.2.2
   ADP [cytosol] + Phosphate [cytosol] + 4 H+ [extracellular space] → 3 H+ [cytosol] + H2O [cytosol] + ATP [cytosol]
   Genes: CR626927_1_2143 or CR626927_1_2683

3. ATP synthase (three protons for one ATP), EC 7.1.2.2
   2 H+ [cytosol] + H2O [cytosol] + ATP [cytosol] → ADP [cytosol] + Phosphate [cytosol] + 3 H+ [extracellular space]
   Genes: CR626927_1_2143 or CR626927_1_2683

Subsystem: ATP biosynthesis